One subsystem of AGORA2 Lactobacillus plantarum WCFS1, a genome-scale metabolic model of Lactobacillus plantarum WCFS1, version 2.01: 13 reactions and 13 genes.
Reactions are grouped by the subsystem they have in other AGORA2 strains.

- ATP + 5-Phospho-alpha-D-ribose 1-diphosphate => Diphosphate + 1-(5-Phosphoribosyl)-ATP in the cytoplasm. ATP phosphoribosyltransferase (EC 2.4.2.17), encoded by 220668.9.2151_1.peg or 220668.9.2152_2.peg. MetaNetX MNXR68424.
- Water + 1-(5-Phosphoribosyl)-ATP => proton + Diphosphate + 1-(5-Phosphoribosyl)-AMP in the cytoplasm. phosphoribosyl-ATP pyrophosphatase (EC 3.6.1.31), encoded by 220668.9.2144_4.peg. MetaNetX MNXR4426.
- Water + 1-(5-Phosphoribosyl)-AMP => 1-(5-Phosphoribosyl)-5-[(5-phosphoribosylamino)methylideneamino]imidazole-4-carboxamide in the cytoplasm. phosphoribosyl-AMP cyclohydrolase (EC 3.5.4.19), encoded by 220668.9.2145_5.peg. MetaNetX MNXR4424.
- 1-(5-Phosphoribosyl)-5-[(5-phosphoribosylamino)methylideneamino]imidazole-4-carboxamide <=> 5-[(5-phospho-1-deoxyribulos-1-ylamino)methylideneamino]-1-(5-phosphoribosyl)imidazole-4-carboxamide in the cytoplasm. 1-(5-phosphoribosyl)-5-[(5-phosphoribosylamino)methylideneamino)imidazole-4-carboxamide isomerase (EC 5.3.1.16), encoded by 220668.9.2147_6.peg. MetaNetX MNXR4439.
- L-glutamine + 5-[(5-phospho-1-deoxyribulos-1-ylamino)methylideneamino]-1-(5-phosphoribosyl)imidazole-4-carboxamide => 5-Amino-1-(5-Phospho-D-ribosyl)imidazole-4-carboxamide + D-erythro-1-(Imidazol-4-yl)glycerol 3-phosphate + L-glutamate + proton in the cytoplasm. Imidazole-glycerol-3-phosphate synthase (EC 2.4.2.-), encoded by 220668.9.2148_7.peg. MetaNetX MNXR31741.
- D-erythro-1-(Imidazol-4-yl)glycerol 3-phosphate => Water + 3-(Imidazol-4-yl)-2-oxopropyl phosphate in the cytoplasm. imidazoleglycerol-phosphate dehydratase (EC 4.2.1.19), encoded by 220668.9.2149_8.peg. MetaNetX MNXR3090.
- 2-Oxoglutarate + L-Histidinol phosphate <=> L-glutamate + 3-(Imidazol-4-yl)-2-oxopropyl phosphate in the cytoplasm. Histidinol-phosphate aminotransferase (EC 2.6.1.9), encoded by 220668.9.2143_9.peg. MetaNetX MNXR31722.
- Water + L-Histidinol phosphate => L-Histidinol + hydrogenphosphate in the cytoplasm. histidinol-phosphatase (EC 3.1.3.15), encoded by 220668.9.2153_11.peg. MetaNetX MNXR2969.
- Water + L-Histidinol + 2 Nicotinamide adenine dinucleotide => 3 proton + L-histidine + 2 Nicotinamide adenine dinucleotide - reduced in the cytoplasm. histidinol dehydrogenase (EC 1.1.1.23), encoded by 220668.9.2150_15.peg. MetaNetX MNXR2968.
- L-Histidinol + Nicotinamide adenine dinucleotide <=> proton + L-Histidinal + Nicotinamide adenine dinucleotide - reduced in the cytoplasm. L-histidinol:NAD+ oxidoreductase, encoded by 220668.9.peg.2150. MetaNetX MNXR58251.
- Water + L-Histidinal + Nicotinamide adenine dinucleotide => 2 proton + L-histidine + Nicotinamide adenine dinucleotide - reduced in the cytoplasm. L-histidinal:NAD+ oxidoreductase, encoded by 220668.9.peg.2150. MetaNetX MNXR59227.
- Water + imidazole-4-acetaldehyde + Nicotinamide adenine dinucleotide => 2 proton + imidazol-4-ylacetate + Nicotinamide adenine dinucleotide - reduced in the cytoplasm. Imidazole Acetaldeyde Dehydrogenase (EC 1.2.1.3), encoded by 220668.9.peg.38. Rhea 31062; KEGG R04065; MetaNetX MNXR95745.
- Water + Indole-3-acetamide => indole-3-acetate + Ammonium in the cytoplasm. iad[c] amidohydrolase (EC 3.5.1.4), encoded by 220668.9.peg.353. MetaNetX MNXR81679.

Genes: 220668.9.2151_1.peg, 220668.9.2152_2.peg, 220668.9.2150_15.peg, 220668.9.peg.2150, 220668.9.2153_11.peg, 220668.9.2143_9.peg, 220668.9.2148_7.peg, 220668.9.2149_8.peg, 220668.9.peg.38, 220668.9.peg.353, 220668.9.2145_5.peg, 220668.9.2144_4.peg, 220668.9.2147_6.peg

Subsystem: Histidine metabolism